Pathway: Metabolic pathways - Sporomusa sphaeroides (part 3 of 6)
KEGG pathway ssph01100
Organism: Sporomusa sphaeroides (Prokaryotes > Bacteria > other Bacillota > Sporomusa)
Genes are placed on KEGG's reference pathway by orthology. The organism may not use every step.

Reductive citrate cycle (Arnon-Buchanan cycle) (module M00173, partly present)
Alternative to steps 2-3: Pyruvate <=> Oxaloacetate. ATP + Pyruvate + HCO3- <=> ADP + Orthophosphate + Oxaloacetate (R00344, EC 6.4.1.1). Catalysed by pyruvate carboxylase: pycA (SPSPH_012540).
(4) Oxaloacetate <=> (S)-Malate. Reaction R00342. No gene is listed for this step.
(5) (S)-Malate <=> Fumarate. (S)-Malate <=> Fumarate + H2O (R01082, EC 4.2.1.2). Catalysed by fumarate hydratase subunit alpha: ttdA (SPSPH_031540); fumarate hydratase subunit beta: fumA (SPSPH_031530).
(6) Fumarate <=> Succinate. Quinone + Succinate <=> Hydroquinone + Fumarate (R02164, EC 1.3.5.1). Catalysed by succinate dehydrogenase iron-sulfur subunit: sdhB_2 (SPSPH_037050); succinate dehydrogenase cytochrome b subunit: sdhE_2 (SPSPH_037060).
(7) Succinate <=> Succinyl-CoA. ATP + Succinate + CoA <=> ADP + Orthophosphate + Succinyl-CoA (R00405, EC 6.2.1.5). Catalysed by succinyl-CoA synthetase alpha subunit: sucD (SPSPH_040100).
(8) Succinyl-CoA <=> 2-Oxoglutarate. 2 Reduced ferredoxin + Succinyl-CoA + CO2 + 2 H+ <=> 2 Oxidized ferredoxin + 2-Oxoglutarate + CoA (R01197, EC 1.2.7.11, 1.2.7.3). Catalysed by 2-oxoglutarate/2-oxoacid ferredoxin oxidoreductase subunit alpha: korA_1, korA_2, padG, korA_3, korA_4, korA_5, korA_6, korA_7, korA_8, SPSPH_038190; 2-oxoglutarate/2-oxoacid ferredoxin oxidoreductase subunit beta: SPSPH_002290, korB_1, SPSPH_013730, SPSPH_016050, korB_2, SPSPH_029540, korB_3, korB_4, SPSPH_032110; 2-oxoglutarate ferredoxin oxidoreductase subunit delta: SPSPH_002270, SPSPH_013230, SPSPH_013750, SPSPH_016030, ndhI_2 (SPSPH_021220), rsxB_3 (SPSPH_031770), rsxB_4 (SPSPH_032020), rsxB_5 (SPSPH_032130), rsxB_6 (SPSPH_038200); 2-oxoglutarate ferredoxin oxidoreductase subunit gamma: padE_1 (SPSPH_002300), SPSPH_013260, padE_3 (SPSPH_016060), porC_1 (SPSPH_021190), SPSPH_029530, SPSPH_031740, porC_2 (SPSPH_031990), porC_3 (SPSPH_032100), SPSPH_038170.
(9) 2-Oxoglutarate <=> Isocitrate. Reaction R00267. No gene is listed for this step.
(10) Isocitrate <=> cis-Aconitate. Isocitrate <=> cis-Aconitate + H2O (R01900, EC 4.2.1.3). Catalysed by aconitate hydratase A / 2-methylisocitrate dehydratase: leuC_2 (SPSPH_040010).
(11) cis-Aconitate <=> Citrate. Citrate <=> cis-Aconitate + H2O (R01325, EC 4.2.1.3). Catalysed by aconitate hydratase A / 2-methylisocitrate dehydratase: leuC_2.
(12) Citrate <=> (3S)-Citryl-CoA. Reaction R01322. No gene is listed for this step.
(13) (3S)-Citryl-CoA <=> Oxaloacetate + Acetyl-CoA. Reaction R00354. No gene is listed for this step.

Citrate cycle (TCA cycle, Krebs cycle) (module M00009, partly present)
(1) Acetyl-CoA + Oxaloacetate <=> Citrate. Reaction R00351. No gene is listed for this step.
(2) Citrate <=> Isocitrate. Reaction R01325 (leuC_2), as in step 11 of module M00173. Then: Reaction R01900 (leuC_2), as in step 10 of module M00173. Alternatively: Citrate <=> Isocitrate (R01324, EC 4.2.1.3). Catalysed by aconitate hydratase A / 2-methylisocitrate dehydratase: leuC_2.
(3) Isocitrate <=> 2-Oxoglutarate. Reaction R01899 then R00268 or R00267 or R00709. No gene is listed for this step.
(4) 2-Oxoglutarate + Enzyme N6-(lipoyl)lysine => [Dihydrolipoyllysine-residue succinyltransferase] S-succinyldihydrolipoyllysine. Reaction R00621 then R03316 or R01700. No gene is listed for this step.
(5) [Dihydrolipoyllysine-residue succinyltransferase] S-succinyldihydrolipoyllysine => Succinyl-CoA + Enzyme N6-(dihydrolipoyl)lysine. Reaction R02570. No gene is listed for this step.
(6) Enzyme N6-(dihydrolipoyl)lysine <=> Enzyme N6-(lipoyl)lysine. Reaction R07618 (pdhD), as in step 4 of module M00307.
Alternative to steps 4-5: 2-Oxoglutarate <=> Succinyl-CoA. Reaction R01197 (korA_1, korA_2, padG, korA_3, korA_4, korA_5, korA_6, korA_7, korA_8, SPSPH_038190, SPSPH_002290, korB_1, SPSPH_013730, SPSPH_016050, korB_2, SPSPH_029540, korB_3, korB_4, SPSPH_032110, SPSPH_002270, SPSPH_013230, SPSPH_013750, SPSPH_016030, ndhI_2, rsxB_3, rsxB_4, rsxB_5, rsxB_6, padE_1, SPSPH_013260, padE_3, porC_1, SPSPH_029530, SPSPH_031740, porC_2, porC_3, SPSPH_038170), as in step 8 of module M00173.
(7) Succinyl-CoA <=> Succinate. Reaction R00405 (sucD), as in step 7 of module M00173. Alternatively: Succinyl-CoA + Acetate <=> Acetyl-CoA + Succinate (R10343, EC 2.8.3.18). Catalysed by succinyl-CoA:acetate CoA-transferase: cat1_1 (SPSPH_002340), cat1_2 (SPSPH_014490).
(8) Succinate <=> Fumarate. Reaction R02164 (sdhB_2, sdhE_2), as in step 6 of module M00173.
(9) Fumarate <=> (S)-Malate. Reaction R01082 (ttdA, fumA), as in step 5 of module M00173.
(10) (S)-Malate <=> Oxaloacetate. Reaction R00342 or R00361. No gene is listed for this step.

Cobalamin biosynthesis, cobyrinate a,c-diamide => cobalamin (module M00122, partly present)
(1) Cob(II)yrinate a,c diamide <=> Adenosyl cobyrinate a,c diamide. 2 ATP + 2 Cob(II)yrinate a,c diamide + [Reduced NADPH---hemoprotein reductase] <=> 2 Triphosphate + 2 Adenosyl cobyrinate a,c diamide + [Oxidized NADPH---hemoprotein reductase] (R12184, EC 2.5.1.17). Catalysed by cob(I)alamin adenosyltransferase: yvqK (SPSPH_022090); cob(I)alamin adenosyltransferase: cobO (SPSPH_007030), btuR (SPSPH_007130).
(2) Adenosyl cobyrinate a,c diamide <=> Adenosyl cobyrinate hexaamide. Adenosyl cobyrinate a,c diamide + 4 L-Glutamine + 4 ATP + 4 H2O <=> Adenosyl cobyrinate hexaamide + 4 L-Glutamate + 4 Orthophosphate + 4 ADP (R05225, EC 6.3.5.10). Catalysed by adenosylcobyric acid synthase: cobQ (SPSPH_016190).
(3) Adenosyl cobyrinate hexaamide <=> Adenosyl cobinamide. ATP + Adenosyl cobyrinate hexaamide + (R)-1-Aminopropan-2-ol <=> ADP + Orthophosphate + Adenosyl cobinamide (R07302, EC 6.3.1.10). Catalysed by adenosylcobinamide-phosphate synthase: cobD_1 (SPSPH_016200).
(4) Adenosyl cobinamide <=> Adenosyl cobinamide phosphate. Adenosyl cobinamide + ATP <=> Adenosyl cobinamide phosphate + ADP (R05221, EC 2.7.1.156). Catalysed by adenosylcobinamide kinase / adenosylcobinamide-phosphate guanylyltransferase: cobU (SPSPH_016180). Alternatively: Adenosyl cobinamide + GTP <=> Adenosyl cobinamide phosphate + GDP (R06558, EC 2.7.1.156). Catalysed by adenosylcobinamide kinase / adenosylcobinamide-phosphate guanylyltransferase: cobU.
Alternative to steps 3-4: Adenosyl cobyrinate hexaamide <=> Adenosyl cobinamide phosphate. Adenosyl cobyrinate hexaamide + D-1-Aminopropan-2-ol O-phosphate + ATP <=> Adenosyl cobinamide phosphate + ADP + Orthophosphate (R06529, EC 6.3.1.10). Catalysed by adenosylcobinamide-phosphate synthase: cobD_1.
(5) Adenosyl cobinamide phosphate <=> Adenosine-GDP-cobinamide. Adenosyl cobinamide phosphate + GTP <=> Adenosine-GDP-cobinamide + Diphosphate (R05222, EC 2.7.7.62). Catalysed by adenosylcobinamide kinase / adenosylcobinamide-phosphate guanylyltransferase: cobU.
(6) New starting compound: Dimethylbenzimidazole <=> N1-(5-Phospho-alpha-D-ribosyl)-5,6-dimethylbenzimidazole. Nicotinate D-ribonucleotide + Dimethylbenzimidazole <=> Nicotinate + N1-(5-Phospho-alpha-D-ribosyl)-5,6-dimethylbenzimidazole + H+ (R04148, EC 2.4.2.21). Catalysed by nicotinate-nucleotide--dimethylbenzimidazole phosphoribosyltransferase: cobT_1 (SPSPH_010630), cobT_2 (SPSPH_038550), cobT_3 (SPSPH_038560).
(7) N1-(5-Phospho-alpha-D-ribosyl)-5,6-dimethylbenzimidazole <=> alpha-Ribazole. Reaction R04594. No gene is listed for this step.
(8) Adenosine-GDP-cobinamide + alpha-Ribazole <=> Cobamide coenzyme. Cobamide coenzyme + GMP <=> Adenosine-GDP-cobinamide + alpha-Ribazole (R05223, EC 2.7.8.26). Catalysed by adenosylcobinamide-GDP ribazoletransferase: cobS (SPSPH_016210).

Riboflavin biosynthesis, plants and bacteria, GTP => riboflavin/FMN/FAD (module M00125, partly present)
(1) GTP <=> 2,5-Diamino-6-(5-phospho-D-ribosylamino)pyrimidin-4(3H)-one. GTP + 4 H2O <=> Formate + 2,5-Diamino-6-(5-phospho-D-ribosylamino)pyrimidin-4(3H)-one + 2 Orthophosphate (R00425, EC 3.5.4.25). Catalysed by 3,4-dihydroxy 2-butanone 4-phosphate synthase / GTP cyclohydrolase II: ribBA (SPSPH_021550).
(2) 2,5-Diamino-6-(5-phospho-D-ribosylamino)pyrimidin-4(3H)-one <=> 5-Amino-6-(5'-phosphoribosylamino)uracil. 2,5-Diamino-6-(5-phospho-D-ribosylamino)pyrimidin-4(3H)-one + H2O <=> 5-Amino-6-(5'-phosphoribosylamino)uracil + Ammonia (R03459, EC 3.5.4.26). Catalysed by diaminohydroxyphosphoribosylaminopyrimidine deaminase / 5-amino-6-(5-phosphoribosylamino)uracil reductase: ribD (SPSPH_021570).
(3) 5-Amino-6-(5'-phosphoribosylamino)uracil <=> 5-Amino-6-(5'-phospho-D-ribitylamino)uracil. 5-Amino-6-(5'-phospho-D-ribitylamino)uracil + NADP+ <=> 5-Amino-6-(5'-phosphoribosylamino)uracil + NADPH + H+ (R03458, EC 1.1.1.193). Catalysed by diaminohydroxyphosphoribosylaminopyrimidine deaminase / 5-amino-6-(5-phosphoribosylamino)uracil reductase: ribD.
(4) 5-Amino-6-(5'-phospho-D-ribitylamino)uracil <=> 5-Amino-6-(1-D-ribitylamino)uracil. Reaction R07280. No gene is listed for this step.
(5) New starting compound: D-Ribulose 5-phosphate <=> L-3,4-Dihydroxybutan-2-one 4-phosphate. D-Ribulose 5-phosphate <=> L-3,4-Dihydroxybutan-2-one 4-phosphate + Formate (R07281, EC 4.1.99.12). Catalysed by 3,4-dihydroxy 2-butanone 4-phosphate synthase: ribB (SPSPH_035800); 3,4-dihydroxy 2-butanone 4-phosphate synthase / GTP cyclohydrolase II: ribBA.
(6) 5-Amino-6-(1-D-ribitylamino)uracil + L-3,4-Dihydroxybutan-2-one 4-phosphate <=> 6,7-Dimethyl-8-(D-ribityl)lumazine. 5-Amino-6-(1-D-ribitylamino)uracil + L-3,4-Dihydroxybutan-2-one 4-phosphate <=> 6,7-Dimethyl-8-(D-ribityl)lumazine + 2 H2O + Orthophosphate (R04457, EC 2.5.1.78). Catalysed by 6,7-dimethyl-8-ribityllumazine synthase: ribH (SPSPH_021540).
(7) 6,7-Dimethyl-8-(D-ribityl)lumazine <=> Riboflavin. 2 6,7-Dimethyl-8-(D-ribityl)lumazine <=> Riboflavin + 5-Amino-6-(1-D-ribitylamino)uracil (R00066, EC 2.5.1.9). Catalysed by riboflavin synthase: ribE (SPSPH_021560).
(8) Riboflavin <=> FMN. ATP + Riboflavin <=> ADP + FMN (R00549, EC 2.7.1.26). Catalysed by riboflavin kinase / FMN adenylyltransferase: ribF (SPSPH_017790).
(9) FMN <=> FAD. ATP + FMN <=> Diphosphate + FAD (R00161, EC 2.7.7.2). Catalysed by riboflavin kinase / FMN adenylyltransferase: ribF.

Deoxyribonucleotide biosynthesis, ADP/GDP/CDP/UDP => dATP/dGTP/dCTP/dUTP (module M00053, partly present)
(1) ADP <=> dADP. dADP + Thioredoxin disulfide + H2O <=> Thioredoxin + ADP (R02017, EC 1.17.4.1). Catalysed by ribonucleoside-diphosphate reductase alpha chain: nrdZ (SPSPH_023030).
(2) dADP <=> dATP. ATP + dADP <=> ADP + dATP (R01137, EC 2.7.4.6). Catalysed by nucleoside-diphosphate kinase: ndk.
(3) New starting compound: GDP <=> dGDP. dGDP + Thioredoxin disulfide + H2O <=> GDP + Thioredoxin (R02019, EC 1.17.4.1). Catalysed by ribonucleoside-diphosphate reductase alpha chain: nrdZ.
(4) dGDP <=> dGTP. ATP + dGDP <=> ADP + dGTP (R01857, EC 2.7.4.6). Catalysed by nucleoside-diphosphate kinase: ndk.
(5) New starting compound: CDP <=> dCDP. dCDP + Thioredoxin disulfide + H2O <=> Thioredoxin + CDP (R02024, EC 1.17.4.1). Catalysed by ribonucleoside-diphosphate reductase alpha chain: nrdZ.
(6) dCDP <=> dCTP. ATP + dCDP <=> ADP + dCTP (R02326, EC 2.7.4.6). Catalysed by nucleoside-diphosphate kinase: ndk.
(7) New starting compound: UDP <=> dUDP. dUDP + Thioredoxin disulfide + H2O <=> Thioredoxin + UDP (R02018, EC 1.17.4.1). Catalysed by ribonucleoside-diphosphate reductase alpha chain: nrdZ.
(8) dUDP <=> dUTP. ATP + dUDP <=> ADP + dUTP (R02331, EC 2.7.4.6). Catalysed by nucleoside-diphosphate kinase: ndk.

KDO2-lipid A biosynthesis, Raetz pathway, LpxL-LpxM type (module M00060, partly present)
(1) UDP-N-acetyl-alpha-D-glucosamine <=> UDP-3-O-(3-hydroxytetradecanoyl)-N-acetylglucosamine. (3R)-3-Hydroxytetradecanoyl-[acyl-carrier protein] + UDP-N-acetyl-alpha-D-glucosamine <=> Acyl-carrier protein + UDP-3-O-(3-hydroxytetradecanoyl)-N-acetylglucosamine (R04567, EC 2.3.1.129). Catalysed by UDP-N-acetylglucosamine acyltransferase: lpxA (SPSPH_033350).
(2) UDP-3-O-(3-hydroxytetradecanoyl)-N-acetylglucosamine <=> UDP-3-O-(3-hydroxytetradecanoyl)-D-glucosamine. UDP-3-O-(3-hydroxytetradecanoyl)-N-acetylglucosamine + H2O <=> UDP-3-O-(3-hydroxytetradecanoyl)-D-glucosamine + Acetate (R04587, EC 3.5.1.108). Catalysed by UDP-3-O-[3-hydroxymyristoyl] N-acetylglucosamine deacetylase: lpxC (SPSPH_033370).
(3) UDP-3-O-(3-hydroxytetradecanoyl)-D-glucosamine <=> UDP-2,3-bis(3-hydroxytetradecanoyl)glucosamine. UDP-3-O-(3-hydroxytetradecanoyl)-D-glucosamine + (3R)-3-Hydroxytetradecanoyl-[acyl-carrier protein] <=> UDP-2,3-bis(3-hydroxytetradecanoyl)glucosamine + Acyl-carrier protein (R04550, EC 2.3.1.191). Catalysed by UDP-3-O-[3-hydroxymyristoyl] glucosamine N-acyltransferase: lpxD (SPSPH_033420).
(4) UDP-2,3-bis(3-hydroxytetradecanoyl)glucosamine <=> Lipid X. UDP-2,3-bis(3-hydroxytetradecanoyl)glucosamine + H2O <=> UMP + Lipid X (R04549, EC 3.6.1.54). Catalysed by UDP-2,3-diacylglucosamine hydrolase: lpxI (SPSPH_033340).
(5) UDP-2,3-bis(3-hydroxytetradecanoyl)glucosamine + Lipid X <=> Lipid A disaccharide. UDP-2,3-bis(3-hydroxytetradecanoyl)glucosamine + Lipid X <=> UDP + Lipid A disaccharide (R04606, EC 2.4.1.182). Catalysed by lipid-A-disaccharide synthase: lpxB (SPSPH_033330).
(6) Lipid A disaccharide <=> 2,3,2'3'-Tetrakis(3-hydroxytetradecanoyl)-D-glucosaminyl-1,6-beta-D-glucosamine 1,4'-bisphosphate. Reaction R04657. No gene is listed for this step.
(7) 2,3,2'3'-Tetrakis(3-hydroxytetradecanoyl)-D-glucosaminyl-1,6-beta-D-glucosamine 1,4'-bisphosphate <=> 3-Deoxy-D-manno-octulosonyl-lipid IV(A). 2,3,2'3'-Tetrakis(3-hydroxytetradecanoyl)-D-glucosaminyl-1,6-beta-D-glucosamine 1,4'-bisphosphate + CMP-3-deoxy-D-manno-octulosonate <=> 3-Deoxy-D-manno-octulosonyl-lipid IV(A) + CMP (R04658, EC 2.4.99.12). Catalysed by 3-deoxy-D-manno-octulosonic-acid transferase: lpxK (SPSPH_033310).
(8) 3-Deoxy-D-manno-octulosonyl-lipid IV(A) <=> KDO2-lipid IVA. 3-Deoxy-D-manno-octulosonyl-lipid IV(A) + CMP-3-deoxy-D-manno-octulosonate <=> KDO2-lipid IVA + CMP (R05074, EC 2.4.99.13). Catalysed by 3-deoxy-D-manno-octulosonic-acid transferase: lpxK.
(9) KDO2-lipid IVA <=> Lauroyl-KDO2-lipid IV(A). Dodecanoyl-[acyl-carrier protein] + KDO2-lipid IVA <=> Lauroyl-KDO2-lipid IV(A) + Acyl-carrier protein (R05146, EC 2.3.1.241). Catalysed by Kdo2-lipid IVA lauroyltransferase/acyltransferase: lpxL_1 (SPSPH_033260), lpxL_2 (SPSPH_033400).
(10) Lauroyl-KDO2-lipid IV(A) <=> KDO2-lipid A. Reaction R05075. No gene is listed for this step.

Cobalamin biosynthesis, aerobic, uroporphyrinogen III => precorrin 2 => cobyrinate a,c-diamide (module M00925, partly present)
(1) Uroporphyrinogen III <=> Precorrin 2. Reaction R03194 (cysG_1), as in step 1 of module M00924.
(2) Precorrin 2 <=> Precorrin 3A. S-Adenosyl-L-methionine + Precorrin 2 <=> S-Adenosyl-L-homocysteine + Precorrin 3A + H+ (R03948, EC 2.1.1.130). Catalysed by precorrin-2/cobalt-factor-2 C20-methyltransferase: cbiL.
(3) Precorrin 3A <=> Precorrin 3B. Reaction R05217. No gene is listed for this step.
(4) Precorrin 3B <=> Precorrin 4. S-Adenosyl-L-methionine + Precorrin 3B <=> S-Adenosyl-L-homocysteine + Precorrin 4 (R05180, EC 2.1.1.131). Catalysed by precorrin-3B C17-methyltransferase / cobalt-factor III methyltransferase: cbiH.
(5) Precorrin 4 <=> Precorrin 5. S-Adenosyl-L-methionine + Precorrin 4 <=> S-Adenosyl-L-homocysteine + Precorrin 5 (R05181, EC 2.1.1.133). Catalysed by precorrin-4/cobalt-precorrin-4 C11-methyltransferase: cbiF.
(6) Precorrin 5 <=> Precorrin 6X. Reaction R05219. No gene is listed for this step.
(7) Precorrin 6X <=> Precorrin 6Y. Precorrin 6Y + NADP+ <=> Precorrin 6X + NADPH + H+ (R05150, EC 1.3.1.54). Catalysed by precorrin-6A/cobalt-precorrin-6A reductase: cbiJ.
(8) Precorrin 6Y <=> Precorrin 8X. Reaction R05149. No gene is listed for this step.
(9) Precorrin 8X <=> Hydrogenobyrinate (R05177, EC 5.4.99.61). Catalysed by precorrin-8X/cobalt-precorrin-8 methylmutase: cbiC.
(10) Hydrogenobyrinate <=> Hydrogenobyrinate a,c diamide. Hydrogenobyrinate + 2 L-Glutamine + 2 ATP + 2 H2O <=> Hydrogenobyrinate a,c diamide + 2 Orthophosphate + 2 L-Glutamate + 2 ADP (R05224, EC 6.3.5.9). Catalysed by cobyrinic acid a,c-diamide synthase: cbiA.
(11) Hydrogenobyrinate a,c diamide <=> Cob(II)yrinate a,c diamide. Hydrogenobyrinate a,c diamide + Cobalt ion + ATP + H2O <=> Cob(II)yrinate a,c diamide + Orthophosphate + ADP + H+ (R05227, EC 6.6.1.2). Catalysed by cobaltochelatase CobN: cobN_1 (SPSPH_006430), cobN_2 (SPSPH_006950).

Heme biosynthesis, plants and bacteria, glutamate => heme (module M00121, partly present)
(1) L-Glutamate <=> L-Glutamyl-tRNA(Glu). tRNA(Glu) + L-Glutamate + ATP <=> L-Glutamyl-tRNA(Glu) + Diphosphate + AMP (R05578, EC 6.1.1.17, 6.1.1.24). Catalysed by glutamyl-tRNA synthetase: gltX1 (SPSPH_034290); nondiscriminating glutamyl-tRNA synthetase: gltX (SPSPH_004270).
(2) L-Glutamyl-tRNA(Glu) <=> (S)-4-Amino-5-oxopentanoate. L-Glutamyl-tRNA(Glu) + NADPH + H+ <=> (S)-4-Amino-5-oxopentanoate + tRNA(Glu) + NADP+ (R04109, EC 1.2.1.70). Catalysed by glutamyl-tRNA reductase: hemA_2 (SPSPH_041040).
(3) (S)-4-Amino-5-oxopentanoate <=> 5-Aminolevulinate. 5-Aminolevulinate <=> (S)-4-Amino-5-oxopentanoate (R02272, EC 5.4.3.8). Catalysed by glutamate-1-semialdehyde 2,1-aminomutase: hemL (SPSPH_041000).
(4) 5-Aminolevulinate <=> Porphobilinogen. 2 5-Aminolevulinate <=> Porphobilinogen + 2 H2O (R00036, EC 4.2.1.24). Catalysed by porphobilinogen synthase: hemB (SPSPH_041010).
(5) Porphobilinogen <=> Hydroxymethylbilane. 4 Porphobilinogen + H2O <=> Hydroxymethylbilane + 4 Ammonia (R00084, EC 2.5.1.61). Catalysed by hydroxymethylbilane synthase: hemC (SPSPH_041030).
(6) Hydroxymethylbilane <=> Uroporphyrinogen III. Hydroxymethylbilane <=> Uroporphyrinogen III + H2O (R03165, EC 4.2.1.75). Catalysed by uroporphyrinogen III methyltransferase / synthase: cysG_1.
(7) Uroporphyrinogen III <=> Coproporphyrinogen III. Uroporphyrinogen III <=> Coproporphyrinogen III + 4 CO2 (R03197, EC 4.1.1.37). Catalysed by uroporphyrinogen decarboxylase: hemE_1 (SPSPH_008660), hemE_4 (SPSPH_009550), hemE_5 (SPSPH_009590), SPSPH_037070, hemE_8 (SPSPH_042960).
(8) Coproporphyrinogen III <=> Protoporphyrinogen IX. Reaction R03220 or R06895. No gene is listed for this step.
(9) Protoporphyrinogen IX <=> Protoporphyrin. Reaction R03222 or R09489 or R12605. No gene is listed for this step.
(10) Protoporphyrin <=> Heme. Reaction R00310. No gene is listed for this step.

PreQ1 biosynthesis, GTP => 7-Aminomethyl-7-deazaguanine (module M00988, partly present)
(1) GTP <=> Formamidopyrimidine nucleoside triphosphate. Reaction R00428 (folE2), as in step 1 of module M00126.
(2) Formamidopyrimidine nucleoside triphosphate <=> 2,5-Diaminopyrimidine nucleoside triphosphate. Reaction R05046 (folE2), as in step 2 of module M00126.
(3) 2,5-Diaminopyrimidine nucleoside triphosphate <=> 2,5-Diamino-6-(5'-triphosphoryl-3',4'-trihydroxy-2'-oxopentyl)-amino-4-oxopyrimidine. Reaction R05048 (folE2), as in step 3 of module M00126.
(4) 2,5-Diamino-6-(5'-triphosphoryl-3',4'-trihydroxy-2'-oxopentyl)-amino-4-oxopyrimidine <=> 7,8-Dihydroneopterin 3'-triphosphate. Reaction R04639 (folE2), as in step 4 of module M00126.
(5) 7,8-Dihydroneopterin 3'-triphosphate <=> 6-Carboxy-5,6,7,8-tetrahydropterin. 7,8-Dihydroneopterin 3'-triphosphate + H2O <=> 6-Carboxy-5,6,7,8-tetrahydropterin + Acetaldehyde + Triphosphate (R09959, EC 4.1.2.50). Catalysed by 6-pyruvoyltetrahydropterin/6-carboxytetrahydropterin synthase: SPSPH_021340.
(6) 6-Carboxy-5,6,7,8-tetrahydropterin <=> 7-Carboxy-7-carbaguanine. 6-Carboxy-5,6,7,8-tetrahydropterin <=> 7-Carboxy-7-carbaguanine + Ammonia (R10002, EC 4.3.99.3). Catalysed by 7-carboxy-7-deazaguanine synthase: queE (SPSPH_021330).
(7) 7-Carboxy-7-carbaguanine <=> 7-Cyano-7-carbaguanine. 2 ATP + Ammonia + 7-Carboxy-7-carbaguanine <=> 2 AMP + 2 Diphosphate + 7-Cyano-7-carbaguanine (R09978, EC 6.3.4.20). Catalysed by 7-cyano-7-deazaguanine synthase: queC (SPSPH_015980).
(8) 7-Cyano-7-carbaguanine <=> 7-Aminomethyl-7-carbaguanine. Reaction R07605. No gene is listed for this step.

Thiamine biosynthesis, prokaryotes, AIR (+ DXP/tyrosine) => TMP/TPP (module M00127, partly present)
(1) Sulfur-carrier protein <=> Adenylyl-[sulfur-carrier protein]. Reaction R07459. No gene is listed for this step.
(2) Adenylyl-[sulfur-carrier protein] <=> Thiocarboxy-[sulfur-carrier protein]. Reaction R07461. No gene is listed for this step.
(3) New starting compound: L-Tyrosine <=> Iminoglycine. L-Tyrosine + S-Adenosyl-L-methionine + Reduced acceptor <=> Iminoglycine + 4-Cresol + 5'-Deoxyadenosine + L-Methionine + Acceptor (R10246, EC 4.1.99.19). Catalysed by 2-iminoacetate synthase: mqnC_2 (SPSPH_024790), thiH (SPSPH_039400).
(4) 1-Deoxy-D-xylulose 5-phosphate + Iminoglycine + Thiocarboxy-[sulfur-carrier protein] <=> 2-[(2R,5Z)-2-Carboxy-4-methylthiazol-5(2H)-ylidene]ethyl phosphate. 1-Deoxy-D-xylulose 5-phosphate + Iminoglycine + Thiocarboxy-[sulfur-carrier protein] <=> 2-[(2R,5Z)-2-Carboxy-4-methylthiazol-5(2H)-ylidene]ethyl phosphate + Sulfur-carrier protein + 2 H2O (R10247, EC 2.8.1.10). Catalysed by thiazole synthase: thiG (SPSPH_039410).
(5) 2-[(2R,5Z)-2-Carboxy-4-methylthiazol-5(2H)-ylidene]ethyl phosphate <=> 2-(2-Carboxy-4-methylthiazol-5-yl)ethyl phosphate. Reaction R09977. No gene is listed for this step.
(6) New starting compound: Aminoimidazole ribotide <=> 4-Amino-2-methyl-5-(phosphooxymethyl)pyrimidine. Aminoimidazole ribotide + S-Adenosyl-L-methionine <=> 4-Amino-2-methyl-5-(phosphooxymethyl)pyrimidine + 5'-Deoxyadenosine + L-Methionine + Formate + CO (R03472, EC 4.1.99.17). Catalysed by phosphomethylpyrimidine synthase: bzaF (SPSPH_037190).
(7) 4-Amino-2-methyl-5-(phosphooxymethyl)pyrimidine <=> 4-Amino-5-hydroxymethyl-2-methylpyrimidine diphosphate. Reaction R04509 (thiD), as in step 3 of module M00899.
(8) 4-Amino-5-hydroxymethyl-2-methylpyrimidine diphosphate + 2-(2-Carboxy-4-methylthiazol-5-yl)ethyl phosphate <=> Thiamin monophosphate. 4-Amino-5-hydroxymethyl-2-methylpyrimidine diphosphate + 2-(2-Carboxy-4-methylthiazol-5-yl)ethyl phosphate <=> Thiamin monophosphate + Diphosphate + CO2 (R10712, EC 2.5.1.3). Catalysed by thiamine-phosphate pyrophosphorylase: thiE_1, thiE_2.
(9) Thiamin monophosphate <=> Thiamin diphosphate. ATP + Thiamin monophosphate <=> ADP + Thiamin diphosphate (R00617, EC 2.7.4.16). Catalysed by thiamine-monophosphate kinase: thiL (SPSPH_012090).

De novo pyrimidine biosynthesis, glutamine (+ PRPP) => UMP (module M00051, partly present)
(1) L-Glutamine <=> Carbamoyl phosphate. 2 ATP + L-Glutamine + HCO3- + H2O <=> 2 ADP + Orthophosphate + L-Glutamate + Carbamoyl phosphate (R00575, EC 6.3.5.5). Catalysed by carbamoyl-phosphate synthase large subunit: carB (SPSPH_022400); carbamoyl-phosphate synthase small subunit: carA_2 (SPSPH_022410).
(2) Carbamoyl phosphate <=> N-Carbamoyl-L-aspartate. Carbamoyl phosphate + L-Aspartate <=> Orthophosphate + N-Carbamoyl-L-aspartate (R01397, EC 2.1.3.2). Catalysed by aspartate carbamoyltransferase catalytic subunit: pyrB (SPSPH_022430).
(3) N-Carbamoyl-L-aspartate <=> (S)-Dihydroorotate. (S)-Dihydroorotate + H2O <=> N-Carbamoyl-L-aspartate (R01993, EC 3.5.2.3). Catalysed by dihydroorotase: pyrC (SPSPH_022420).
(4) (S)-Dihydroorotate <=> Orotate. (S)-Dihydroorotate + NAD+ <=> Orotate + H+ + NADH (R01869, EC 1.3.1.14). Catalysed by dihydroorotate dehydrogenase electron transfer subunit: pyrK_2 (SPSPH_022390); dihydroorotate dehydrogenase (NAD+) catalytic subunit: pyrD (SPSPH_022380).
(5) Orotate + 5-Phospho-alpha-D-ribose 1-diphosphate <=> Orotidine 5'-phosphate. Orotidine 5'-phosphate + Diphosphate <=> Orotate + 5-Phospho-alpha-D-ribose 1-diphosphate (R01870, EC 2.4.2.10). Catalysed by orotate phosphoribosyltransferase: pyrE (SPSPH_022360).
(6) Orotidine 5'-phosphate <=> UMP. Orotidine 5'-phosphate <=> UMP + CO2 (R00965, EC 4.1.1.23). Catalysed by orotidine-5'-phosphate decarboxylase: pyrF (SPSPH_022370).

Pimeloyl-ACP biosynthesis, BioC-BioH pathway, malonyl-ACP => pimeloyl-ACP (module M00572, partly present)
(1) Malonyl-[acyl-carrier protein] <=> Malonyl-[acp] methyl ester. Reaction R09543. No gene is listed for this step.
(2) Malonyl-[acp] methyl ester <=> 3-Ketoglutaryl-[acp] methyl ester. Malonyl-[acp] methyl ester + Malonyl-[acyl-carrier protein] <=> 3-Ketoglutaryl-[acp] methyl ester + CO2 + Acyl-carrier protein (R10115, EC 2.3.1.179). Catalysed by 3-oxoacyl-[acyl-carrier-protein] synthase II: fabF.
(3) 3-Ketoglutaryl-[acp] methyl ester <=> 3-Hydroxyglutaryl-[acp] methyl ester. 3-Ketoglutaryl-[acp] methyl ester + NADPH + H+ <=> 3-Hydroxyglutaryl-[acp] methyl ester + NADP+ (R10116, EC 1.1.1.100). Catalysed by 3-oxoacyl-[acyl-carrier protein] reductase: fabG_1, fabG2, fabG_2.
(4) 3-Hydroxyglutaryl-[acp] methyl ester <=> Enoylglutaryl-[acp] methyl ester. 3-Hydroxyglutaryl-[acp] methyl ester <=> Enoylglutaryl-[acp] methyl ester + H2O (R10117, EC 4.2.1.59). Catalysed by 3-hydroxyacyl-[acyl-carrier-protein] dehydratase: fabZ.
(5) Enoylglutaryl-[acp] methyl ester <=> Glutaryl-[acp] methyl ester. Reaction R10118. No gene is listed for this step.
(6) Glutaryl-[acp] methyl ester <=> 3-Ketopimeloyl-[acp] methyl ester. Glutaryl-[acp] methyl ester + Malonyl-[acyl-carrier protein] <=> 3-Ketopimeloyl-[acp] methyl ester + CO2 + Acyl-carrier protein (R10119, EC 2.3.1.179). Catalysed by 3-oxoacyl-[acyl-carrier-protein] synthase II: fabF.
(7) 3-Ketopimeloyl-[acp] methyl ester <=> 3-Hydroxypimeloyl-[acp] methyl ester. 3-Ketopimeloyl-[acp] methyl ester + NADPH + H+ <=> 3-Hydroxypimeloyl-[acp] methyl ester + NADP+ (R10120, EC 1.1.1.100). Catalysed by 3-oxoacyl-[acyl-carrier protein] reductase: fabG_1, fabG2, fabG_2.
(8) 3-Hydroxypimeloyl-[acp] methyl ester <=> Enoylpimeloyl-[acp] methyl ester. 3-Hydroxypimeloyl-[acp] methyl ester <=> Enoylpimeloyl-[acp] methyl ester + H2O (R10121, EC 4.2.1.59). Catalysed by 3-hydroxyacyl-[acyl-carrier-protein] dehydratase: fabZ.
(9) Enoylpimeloyl-[acp] methyl ester <=> Pimeloyl-[acyl-carrier protein] methyl ester. Reaction R10122. No gene is listed for this step.
(10) Pimeloyl-[acyl-carrier protein] methyl ester <=> Pimeloyl-[acyl-carrier protein]. Reaction R09725. No gene is listed for this step.

Pyrimidine deoxyribonucleotide biosynthesis, UDP => dTTP (module M00938, partly present)
(1) UDP <=> dUDP. Reaction R02018 (nrdZ), as in step 7 of module M00053.
(2) dUDP <=> dUTP. Reaction R02331 (ndk), as in step 8 of module M00053.
(3) dUTP <=> dUMP. dUTP + H2O <=> dUMP + Diphosphate (R02100, EC 3.6.1.23). Catalysed by dUTP diphosphatase: dut (SPSPH_017860).
(4) dUMP <=> dTMP. 5,10-Methylenetetrahydrofolate + dUMP + NADPH + H+ <=> Tetrahydrofolate + dTMP + NADP+ (R06613, EC 2.1.1.148). Catalysed by thymidylate synthase (FAD): thyX (SPSPH_004310).
(5) dTMP <=> dTDP. ATP + dTMP <=> ADP + dTDP (R02094, EC 2.7.4.9). Catalysed by dTMP kinase: tmk (SPSPH_001660).
(6) dTDP <=> dTTP. ATP + dTDP <=> ADP + dTTP (R02093, EC 2.7.4.6). Catalysed by nucleoside-diphosphate kinase: ndk.

NAD biosynthesis, aspartate => quinolinate => NAD (module M00115, partly present)
(1) L-Aspartate <=> Iminoaspartate. Reaction R00481 or R07410 or R07407. No gene is listed for this step.
(2) Iminoaspartate <=> Quinolinate. Reaction R04292. No gene is listed for this step.
(3) Quinolinate <=> Nicotinate D-ribonucleotide. Nicotinate D-ribonucleotide + Diphosphate + CO2 <=> Quinolinate + 5-Phospho-alpha-D-ribose 1-diphosphate (R03348, EC 2.4.2.19). Catalysed by nicotinate-nucleotide pyrophosphorylase (carboxylating): nadC (SPSPH_023850).
(4) Nicotinate D-ribonucleotide <=> Deamino-NAD+. ATP + Nicotinate D-ribonucleotide <=> Diphosphate + Deamino-NAD+ (R03005, EC 2.7.7.18). Catalysed by nicotinate-nucleotide adenylyltransferase: nadD_1 (SPSPH_014980), nadD_2 (SPSPH_038290).
(5) Deamino-NAD+ <=> NAD+. ATP + Deamino-NAD+ + Ammonia <=> AMP + Diphosphate + NAD+ (R00189, EC 6.3.1.5). Catalysed by NAD+ synthase: nadE_3 (SPSPH_038280). Alternatively: ATP + Deamino-NAD+ + L-Glutamine + H2O <=> AMP + Diphosphate + NAD+ + L-Glutamate (R00257, EC 6.3.5.1). Catalysed by NAD+ synthase (glutamine-hydrolysing): nadE_2 (SPSPH_024710).

Biotin biosynthesis, BioW pathway, pimelate => pimeloyl-CoA => biotin (module M00577, partly present)
(1) Pimelate <=> Pimeloyl-CoA. ATP + Pimelate + CoA <=> AMP + Diphosphate + Pimeloyl-CoA (R03209, EC 6.2.1.14). Catalysed by 6-carboxyhexanoate--CoA ligase: bioW (SPSPH_013050).
(2) Pimeloyl-CoA <=> 8-Amino-7-oxononanoate. Reaction R03210. No gene is listed for this step.
(3) 8-Amino-7-oxononanoate <=> 7,8-Diaminononanoate. S-Adenosyl-L-methionine + 8-Amino-7-oxononanoate <=> S-Adenosyl-4-methylthio-2-oxobutanoate + 7,8-Diaminononanoate (R03231, EC 2.6.1.62). Catalysed by adenosylmethionine---8-amino-7-oxononanoate aminotransferase: bioK (SPSPH_013080).
(4) 7,8-Diaminononanoate <=> Dethiobiotin. ATP + 7,8-Diaminononanoate + CO2 <=> ADP + Orthophosphate + Dethiobiotin (R03182, EC 6.3.3.3). Catalysed by dethiobiotin synthetase: bioD1 (SPSPH_013070).
(5) Dethiobiotin <=> Biotin. Dethiobiotin + Sulfur donor + 2 S-Adenosyl-L-methionine + 2 e- + 2 H+ <=> Biotin + 2 L-Methionine + 2 5'-Deoxyadenosine (R01078, EC 2.8.1.6). Catalysed by biotin synthase: SPSPH_010150, bioB_1 (SPSPH_013030), bioB_2 (SPSPH_029680).

Molybdenum cofactor biosynthesis, GTP => molybdenum cofactor (module M00880, partly present)
(1) GTP <=> (8S)-3',8-Cyclo-7,8-dihydroguanosine 5'-triphosphate. GTP + S-Adenosyl-L-methionine + Reduced acceptor <=> (8S)-3',8-Cyclo-7,8-dihydroguanosine 5'-triphosphate + 5'-Deoxyadenosine + L-Methionine + Acceptor (R09394, EC 4.1.99.22). Catalysed by GTP 3',8-cyclase: moaA2 (SPSPH_023240).
(2) (8S)-3',8-Cyclo-7,8-dihydroguanosine 5'-triphosphate <=> Precursor Z. (8S)-3',8-Cyclo-7,8-dihydroguanosine 5'-triphosphate + H2O <=> Precursor Z + Diphosphate (R11372, EC 4.6.1.17). Catalysed by cyclic pyranopterin monophosphate synthase: moaC (SPSPH_023210).
(3) Precursor Z <=> Molybdopterin. Reaction R09395. No gene is listed for this step.
(4) Molybdopterin <=> Adenylated molybdopterin. ATP + Molybdopterin <=> Diphosphate + Adenylated molybdopterin (R09726, EC 2.7.7.75). Catalysed by molybdopterin adenylyltransferase: mog (SPSPH_023190).
(5) Adenylated molybdopterin <=> Molybdoenzyme molybdenum cofactor. Adenylated molybdopterin + Molybdate <=> Molybdoenzyme molybdenum cofactor + AMP + H2O (R09735, EC 2.10.1.1). Catalysed by molybdopterin molybdotransferase: moeA_1 (SPSPH_014080), moeA_2 (SPSPH_014440), SPSPH_014450.

Adenine ribonucleotide degradation, AMP => Urate (module M00958, partly present)
(1) AMP <=> IMP. Reaction R00181. No gene is listed for this step.
(2) IMP <=> Inosine. IMP + H2O <=> Inosine + Orthophosphate (R01126, EC 3.1.3.5). Catalysed by 5'-nucleotidase: SPSPH_023430; 5'/3'-nucleotidase: surE (SPSPH_021320).
(3) From the substrate of step 1: AMP <=> Adenosine. AMP + H2O <=> Adenosine + Orthophosphate (R00183, EC 3.1.3.5). Catalysed by 5'-nucleotidase: SPSPH_023430; 5'/3'-nucleotidase: surE.
(4) Adenosine <=> Inosine. Adenosine + H2O <=> Inosine + Ammonia (R01560, EC 3.5.4.4). Catalysed by purine-nucleoside/S-methyl-5'-thioadenosine phosphorylase / adenosine deaminase: SPSPH_001290, SPSPH_022070.
(5) Inosine <=> Hypoxanthine. Inosine + Orthophosphate <=> Hypoxanthine + alpha-D-Ribose 1-phosphate (R01863, EC 2.4.2.1). Catalysed by purine-nucleoside/S-methyl-5'-thioadenosine phosphorylase / adenosine deaminase: SPSPH_001290, SPSPH_022070; purine/pyrimidine-nucleoside phosphorylase: ppnP (SPSPH_042620).
(6) Hypoxanthine <=> Xanthine. Reaction R01768 or R01769. No gene is listed for this step.
(7) Xanthine <=> Urate. Reaction R02103 or R02107. No gene is listed for this step.

Phenylalanine biosynthesis, chorismate => phenylpyruvate => phenylalanine (module M00024, partly present)
(1) Chorismate <=> Prephenate (R01715, EC 5.4.99.5). Catalysed by chorismate mutase: aroH (SPSPH_015470); chorismate mutase: SPSPH_019040; chorismate mutase / prephenate dehydratase: pheA_2 (SPSPH_037450).
(2) Prephenate <=> Phenylpyruvate. Prephenate <=> Phenylpyruvate + H2O + CO2 (R01373, EC 4.2.1.51). Catalysed by prephenate dehydratase: pheA_1 (SPSPH_022800); chorismate mutase / prephenate dehydratase: pheA_2.
(3) Phenylpyruvate <=> L-Phenylalanine. L-Phenylalanine + 2-Oxoglutarate <=> Phenylpyruvate + L-Glutamate (R00694, EC 2.6.1.1, 2.6.1.9). Catalysed by aspartate aminotransferase: SPSPH_002080; histidinol-phosphate aminotransferase: hisC_2.

Tyrosine biosynthesis, chorismate => HPP => tyrosine (module M00025, partly present)
(1) Chorismate <=> Prephenate. Reaction R01715 (aroH, SPSPH_019040, pheA_2), as in step 1 of module M00024.
(2) Prephenate <=> 3-(4-Hydroxyphenyl)pyruvate. Prephenate + NAD+ <=> 3-(4-Hydroxyphenyl)pyruvate + CO2 + NADH + H+ (R01728, EC 1.3.1.12). Catalysed by prephenate dehydrogenase: tyrC (SPSPH_023130).
(3) 3-(4-Hydroxyphenyl)pyruvate <=> L-Tyrosine. L-Tyrosine + 2-Oxoglutarate <=> 3-(4-Hydroxyphenyl)pyruvate + L-Glutamate (R00734, EC 2.6.1.1, 2.6.1.9). Catalysed by aspartate aminotransferase: SPSPH_002080; histidinol-phosphate aminotransferase: hisC_2.

Methionine degradation (module M00035, partly present)
(1) L-Methionine <=> S-Adenosyl-L-methionine. Orthophosphate + Diphosphate + S-Adenosyl-L-methionine <=> ATP + L-Methionine + H2O (R00177, EC 2.5.1.6). Catalysed by S-adenosylmethionine synthetase: metK (SPSPH_021740).
(2) S-Adenosyl-L-methionine <=> S-Adenosyl-L-homocysteine. S-Adenosyl-L-methionine + DNA cytosine <=> S-Adenosyl-L-homocysteine + 5-Methylcytosine in DNA (R04858, EC 2.1.1.37). Catalysed by DNA (cytosine-5)-methyltransferase 1: SPSPH_045610.
(3) S-Adenosyl-L-homocysteine <=> L-Homocysteine. S-Adenosyl-L-homocysteine + H2O <=> Adenosine + L-Homocysteine (R00192, EC 3.13.2.1). Catalysed by adenosylhomocysteinase: ahcY (SPSPH_021270).
(4) L-Serine + L-Homocysteine <=> L-Cystathionine. Reaction R01290. No gene is listed for this step.

Polyamine biosynthesis, arginine => agmatine => putrescine => spermidine (module M00133, partly present)
(1) L-Arginine <=> Agmatine. L-Arginine <=> Agmatine + CO2 (R00566, EC 4.1.1.19). Catalysed by arginine decarboxylase: speA (SPSPH_001650).
